Pathway: Microbial metabolism in diverse environments - Amycolatopsis mediterranei S699 (part 2 of 3)
KEGG pathway amn01120
Organism: Amycolatopsis mediterranei S699 (Prokaryotes > Bacteria > Actinomycetota > Amycolatopsis)
The steps and any description are KEGG's general ones. This genome's genes are matched to them by orthology.

Further reactions
* (2S)-Ethylmalonyl-CoA <=> (2R)-Ethylmalonyl-CoA (R09979, EC 5.1.99.1). Catalysed by methylmalonyl-CoA/ethylmalonyl-CoA epimerase: RAM_08010.
* (2R)-Ethylmalonyl-CoA <=> (2S)-Methylsuccinyl-CoA (R09292, EC 5.4.99.63). Catalysed by ethylmalonyl-CoA mutase: RAM_39870.
* L-Lysine <=> D-Lysine (R00460, EC 5.1.1.10). Catalysed by amino-acid racemase: RAM_39605.
* Glycine <=> L-Serine. 5,10-Methylenetetrahydrofolate + Glycine + H2O <=> Tetrahydrofolate + L-Serine (R00945, EC 2.1.2.1). Catalysed by glycine hydroxymethyltransferase: RAM_09215, RAM_38815, glyA (RAM_44940).
* Hydroxypyruvate <=> D-Glycerate. D-Glycerate + NAD+ <=> Hydroxypyruvate + NADH + H+ (R01388, EC 1.1.1.26). Catalysed by glyoxylate reductase: RAM_09390.
* D-Glycerate <=> 2-Phospho-D-glycerate. D-Glycerate + ATP <=> 2-Phospho-D-glycerate + ADP (R08572, EC 2.7.1.165). Catalysed by glycerate 2-kinase: RAM_09385, RAM_23365.
* 2-Phospho-D-glycerate <=> Phosphoenolpyruvate. 2-Phospho-D-glycerate <=> Phosphoenolpyruvate + H2O (R00658, EC 4.2.1.11). Catalysed by enolase 1/2/3: RAM_41830, RAM_42110.
* Acetate <=> Acetyl phosphate. ATP + Acetate <=> ADP + Acetyl phosphate (R00315, EC 2.7.2.1). Catalysed by acetate kinase: RAM_27880, RAM_33725.
* Acetate <=> Acetyl-CoA. ATP + Acetate + CoA <=> AMP + Diphosphate + Acetyl-CoA (R00235, EC 6.2.1.1). Catalysed by acetyl-CoA synthetase: RAM_25435, RAM_27210, RAM_45240.
* 10-Formyltetrahydrofolate <=> 5,10-Methenyltetrahydrofolate. 5,10-Methenyltetrahydrofolate + H2O <=> 10-Formyltetrahydrofolate + H+ (R01655, EC 3.5.4.9). Catalysed by methylenetetrahydrofolate dehydrogenase (NADP+) / methenyltetrahydrofolate cyclohydrolase: RAM_04185.
* 5,10-Methenyltetrahydrofolate <=> 5,10-Methylenetetrahydrofolate. 5,10-Methylenetetrahydrofolate + NADP+ <=> 5,10-Methenyltetrahydrofolate + NADPH (R01220, EC 1.5.1.5). Catalysed by methylenetetrahydrofolate dehydrogenase (NADP+) / methenyltetrahydrofolate cyclohydrolase: RAM_04185.
* 5,10-Methylenetetrahydrofolate <=> 5-Methyltetrahydrofolate. 5-Methyltetrahydrofolate + NAD+ <=> 5,10-Methylenetetrahydrofolate + NADH + H+ (R07168, EC 1.5.1.54). Catalysed by methylenetetrahydrofolate reductase (NADH): RAM_11840.
* Maleic acid <=> Fumarate (R01087, EC 5.2.1.1). Catalysed by maleate isomerase: RAM_40455.
* (2R)-3-Sulfolactate <=> 3-Sulfopyruvate. (2R)-3-Sulfolactate + NAD+ <=> 3-Sulfopyruvate + NADH + H+ (R07136, EC 1.1.1.37). Catalysed by malate dehydrogenase: RAM_23625.
* D-Galactonate <=> 2-Dehydro-3-deoxy-D-galactonate. D-Galactonate <=> 2-Dehydro-3-deoxy-D-galactonate + H2O (R03033, EC 4.2.1.6). Catalysed by galactonate dehydratase: RAM_15985, RAM_37180, RAM_46510.
* 2-Hydroxycyclohexane-1-carbonyl-CoA <=> 2-Oxocyclohexane-1-carbonyl-CoA. 2-Hydroxycyclohexane-1-carbonyl-CoA + NAD+ <=> 2-Oxocyclohexane-1-carbonyl-CoA + NADH + H+ (R05582, EC 1.1.1.-). Catalysed by 2-hydroxycyclohexanecarboxyl-CoA dehydrogenase: RAM_19445, RAM_19665, RAM_36690, RAM_37055.
* L-Ribulose 5-phosphate <=> D-Xylulose 5-phosphate (R05850, EC 5.1.3.4). Catalysed by L-ribulose-5-phosphate 4-epimerase: RAM_22425.
* 2-Dehydro-3-deoxy-D-gluconate <=> 2-Dehydro-3-deoxy-6-phospho-D-gluconate. ATP + 2-Dehydro-3-deoxy-D-gluconate <=> ADP + 2-Dehydro-3-deoxy-6-phospho-D-gluconate (R01541, EC 2.7.1.45). Catalysed by 2-dehydro-3-deoxygluconokinase: RAM_31080.
* 3-Oxopropanoate <=> Acetyl-CoA. 3-Oxopropanoate + CoA + NAD+ <=> Acetyl-CoA + CO2 + NADH + H+ (R00705, EC 1.2.1.18, 1.2.1.27). Catalysed by malonate-semialdehyde dehydrogenase (acetylating) / methylmalonate-semialdehyde dehydrogenase: RAM_15490, RAM_34045.
* 3-Oxopropanoate <=> Acetyl-CoA. 3-Oxopropanoate + CoA + NADP+ <=> Acetyl-CoA + CO2 + NADPH + H+ (R00706, EC 1.2.1.18). Catalysed by malonate-semialdehyde dehydrogenase (acetylating) / methylmalonate-semialdehyde dehydrogenase: RAM_15490, RAM_34045.
* D-Fructose 6-phosphate <=> D-Fructose 1,6-bisphosphate. ATP + D-Fructose 6-phosphate <=> ADP + D-Fructose 1,6-bisphosphate (R00756, EC 2.7.1.11). Catalysed by ATP-dependent phosphofructokinase / diphosphate-dependent phosphofructokinase: RAM_12510.
* 3-(Methylthio)acryloyl-CoA <=> Methanethiol + Acetaldehyde. 3-(Methylthio)acryloyl-CoA + 2 H2O <=> Acetaldehyde + Methanethiol + CoA + CO2 (R10936, EC 4.2.1.155). Catalysed by (methylthio)acryloyl-CoA hydratase: RAM_16630.
* 4,5-Dihydroxyphthalate <=> 3,4-Dihydroxybenzoate. 4,5-Dihydroxyphthalate <=> 3,4-Dihydroxybenzoate + CO2 (R01635, EC 4.1.1.55). Catalysed by 4,5-dihydroxyphthalate decarboxylase: RAM_32380.
* Thiosulfate <=> Tetrathionate. 2 Thiosulfate + Decylubiquinone <=> Tetrathionate + Decylubiquinol (R07177, EC 1.8.5.2). Catalysed by thiosulfate dehydrogenase (quinone) large subunit: RAM_27835.
* (Z)-But-2-ene-1,2,3-tricarboxylate <=> (2S,3R)-3-Hydroxybutane-1,2,3-tricarboxylate. (2S,3R)-3-Hydroxybutane-1,2,3-tricarboxylate <=> (Z)-But-2-ene-1,2,3-tricarboxylate + H2O (R04425, EC 4.2.1.99). Catalysed by aconitate hydratase A / 2-methylisocitrate dehydratase: RAM_25225.
* Acetaldehyde <=> Acetate. Acetaldehyde + NAD+ + H2O <=> Acetate + NADH + H+ (R00710, EC 1.2.1.3). Catalysed by aldehyde dehydrogenase (NAD+): RAM_04495, RAM_07100, RAM_19525, RAM_36640, RAM_37030.
* Glycolate <=> Glyoxylate. Glycolate + Oxygen <=> Glyoxylate + Hydrogen peroxide (R00475, EC 1.1.3.15). Catalysed by glycolate dehydrogenase FAD-linked subunit: RAM_40510, RAM_46805.
* Glycolate <=> Glyoxylate. Glycolate + Acceptor <=> Glyoxylate + Reduced acceptor (R00476, EC 1.1.99.14). Catalysed by glycolate dehydrogenase FAD-linked subunit: RAM_40510, RAM_46805.
* Glycolate <=> Glyoxylate. Glycolate + NAD+ <=> Glyoxylate + NADH + H+ (R00717, EC 1.1.1.26). Catalysed by glyoxylate reductase: RAM_09390.
* Succinate + 2-Hydroxy-2,4-pentadienoate <=> 2-Hydroxy-6-oxonona-2,4-diene-1,9-dioate. 2-Hydroxy-2,4-pentadienoate + Succinate <=> 2-Hydroxy-6-oxonona-2,4-diene-1,9-dioate + H2O (R02603, EC 3.7.1.14). Catalysed by 2-hydroxy-6-oxonona-2,4-dienedioate hydrolase: RAM_29135.
* Fumarate + Acetoacetate <=> 4-Fumarylacetoacetate. Acetoacetate + Fumarate <=> 4-Fumarylacetoacetate + H2O (R01364, EC 3.7.1.2). Catalysed by fumarylacetoacetase: RAM_15120.
* (S)-Malate <=> Glyoxylate. (S)-Malate + CoA <=> Acetyl-CoA + H2O + Glyoxylate (R00472, EC 2.3.3.9). Catalysed by malate synthase: RAM_08325, RAM_09695.
* Pyruvate <=> Phosphoenolpyruvate. ATP + Pyruvate <=> ADP + Phosphoenolpyruvate (R00200, EC 2.7.1.40). Catalysed by pyruvate kinase: RAM_12555.
* Phosphoenolpyruvate <=> Enolpyruvoyl-2-diphospho-5'-guanosine. Phosphoenolpyruvate + GTP <=> Enolpyruvoyl-2-diphospho-5'-guanosine + Diphosphate (R12646, EC 2.7.7.105). Catalysed by 2-phospho-L-lactate/phosphoenolpyruvate guanylyltransferase: RAM_08780.
* Enolpyruvoyl-2-diphospho-5'-guanosine + 7,8-Didemethyl-8-hydroxy-5-deazariboflavin <=> Dehydro coenzyme F420-0. Enolpyruvoyl-2-diphospho-5'-guanosine + 7,8-Didemethyl-8-hydroxy-5-deazariboflavin <=> GMP + Dehydro coenzyme F420-0 (R12648, EC 2.7.8.28). Catalysed by LPPG:FO 2-phospho-L-lactate transferase: RAM_05205.
* Dehydro coenzyme F420-0 <=> Coenzyme F420-0. Coenzyme F420-0 + FMN <=> Dehydro coenzyme F420-0 + Reduced FMN (R12720, EC 1.3.8.17). Catalysed by dehydro coenzyme F420 reductase / coenzyme F420-0:L-glutamate ligase / coenzyme F420-1:gamma-L-glutamate ligase: RAM_05200.
* Pyruvate <=> Acetyl-CoA. Pyruvate + CoA + NAD+ <=> Acetyl-CoA + CO2 + NADH + H+ (R00209, EC 1.2.1.104). Catalysed by pyruvate dehydrogenase E1 component: RAM_10070, aceE (RAM_10740); dihydrolipoyl dehydrogenase: RAM_11050, RAM_35575; pyruvate dehydrogenase E2 component (dihydrolipoyllysine-residue acetyltransferase): RAM_11045.
* Succinate semialdehyde <=> Succinate. Succinate semialdehyde + NAD+ + H2O <=> Succinate + NADH + H+ (R00713, EC 1.2.1.16). Catalysed by succinate-semialdehyde dehydrogenase / glutarate-semialdehyde dehydrogenase: gabD2, RAM_19560, RAM_30345, RAM_40480.
* Succinate semialdehyde <=> Succinate. Succinate semialdehyde + NADP+ + H2O <=> Succinate + NADPH + H+ (R00714, EC 1.2.1.16, 1.2.1.79). Catalysed by succinate-semialdehyde dehydrogenase / glutarate-semialdehyde dehydrogenase: gabD2, RAM_19560, RAM_30345, RAM_40480.
* (S)-3-Hydroxybutanoyl-CoA <=> Acetoacetyl-CoA. (S)-3-Hydroxybutanoyl-CoA + NADP+ <=> Acetoacetyl-CoA + NADPH + H+ (R01976, EC 1.1.1.157). Catalysed by 3-hydroxybutyryl-CoA dehydrogenase: RAM_20695, RAM_24255, RAM_37395, RAM_39790, RAM_45845, RAM_46290.
* 3-Methyl-cis,cis-hexadienedioate <=> 3-Methylmuconolactone (R09229, EC 5.5.1.1). Catalysed by muconate cycloisomerase: RAM_25825.
* Oxaloacetate <=> Phosphoenolpyruvate. GTP + Oxaloacetate <=> GDP + Phosphoenolpyruvate + CO2 (R00431, EC 4.1.1.32). Catalysed by phosphoenolpyruvate carboxykinase (GTP): RAM_47455.
* Oxaloacetate <=> Phosphoenolpyruvate. ITP + Oxaloacetate <=> IDP + Phosphoenolpyruvate + CO2 (R00726, EC 4.1.1.32). Catalysed by phosphoenolpyruvate carboxykinase (GTP): RAM_47455.
* Adipate semialdehyde <=> Adipate. Adipate semialdehyde + NADP+ + H2O <=> Adipate + NADPH + H+ (R05099, EC 1.2.1.4). Catalysed by NADP-dependent aldehyde dehydrogenase: RAM_30625.
* Adipyl-CoA <=> 5-Carboxy-2-pentenoyl-CoA. Adipyl-CoA + FAD <=> 5-Carboxy-2-pentenoyl-CoA + FADH2 (R06943, EC 1.3.99.-). Catalysed by acyl-CoA dehydrogenase: RAM_10920.
* L-Glutamate <=> L-Glutamine. 2 L-Glutamate + NADP+ <=> L-Glutamine + 2-Oxoglutarate + NADPH + H+ (R00114, EC 1.4.1.13). Catalysed by glutamate synthase (NADPH) large chain: RAM_11740, RAM_36100; glutamate synthase (NADPH) small chain: RAM_11745, RAM_36105.
* L-Glutamate <=> 2-Oxoglutarate. L-Glutamate + NAD+ + H2O <=> 2-Oxoglutarate + Ammonia + NADH + H+ (R00243, EC 1.4.1.2, 1.4.1.3). Catalysed by glutamate dehydrogenase (NAD(P)+): RAM_06825, RAM_25280; glutamate dehydrogenase: RAM_35035.
* 2-Oxoglutarate <=> Succinyl-CoA. 2-Oxoglutarate + CoA + NAD+ <=> Succinyl-CoA + CO2 + NADH + H+ (R08549, EC 1.2.1.105). Catalysed by dihydrolipoyl dehydrogenase: RAM_11050, RAM_35575; multifunctional 2-oxoglutarate metabolism enzyme: kgd (RAM_40855).
* L-Glutamate <=> 4-Aminobutanoate. L-Glutamate <=> 4-Aminobutanoate + CO2 (R00261, EC 4.1.1.15). Catalysed by glutamate decarboxylase: RAM_45505.
* 4-Aminobutanoate <=> Succinate semialdehyde. 4-Aminobutanoate + 2-Oxoglutarate <=> Succinate semialdehyde + L-Glutamate (R01648, EC 2.6.1.19). Catalysed by 4-aminobutyrate aminotransferase: RAM_00975, RAM_40485; 4-aminobutyrate aminotransferase / (S)-3-amino-2-methylpropionate transaminase / 5-aminovalerate transaminase: RAM_06070.
* L-Glutamate <=> L-Glutamyl-tRNA(Glu). tRNA(Glu) + L-Glutamate + ATP <=> L-Glutamyl-tRNA(Glu) + Diphosphate + AMP (R05578, EC 6.1.1.17). Catalysed by glutamyl-tRNA synthetase: gltX (RAM_21065).
* L-Glutamyl-tRNA(Glu) <=> (S)-4-Amino-5-oxopentanoate. L-Glutamyl-tRNA(Glu) + NADPH + H+ <=> (S)-4-Amino-5-oxopentanoate + tRNA(Glu) + NADP+ (R04109, EC 1.2.1.70). Catalysed by glutamyl-tRNA reductase: hemA (RAM_02465).
* (S)-4-Amino-5-oxopentanoate <=> 5-Aminolevulinate. 5-Aminolevulinate <=> (S)-4-Amino-5-oxopentanoate (R02272, EC 5.4.3.8). Catalysed by glutamate-1-semialdehyde 2,1-aminomutase: RAM_02535, RAM_02870.
* 5-Aminolevulinate <=> Porphobilinogen. 2 5-Aminolevulinate <=> Porphobilinogen + 2 H2O (R00036, EC 4.2.1.24). Catalysed by porphobilinogen synthase: RAM_02490.
* Porphobilinogen <=> Hydroxymethylbilane. 4 Porphobilinogen + H2O <=> Hydroxymethylbilane + 4 Ammonia (R00084, EC 2.5.1.61). Catalysed by hydroxymethylbilane synthase: hemC (RAM_02470).
* Hydroxymethylbilane <=> Uroporphyrinogen III. Hydroxymethylbilane <=> Uroporphyrinogen III + H2O (R03165, EC 4.2.1.75). Catalysed by uroporphyrinogen-III synthase: RAM_05720, RAM_05745; uroporphyrinogen III methyltransferase / synthase: RAM_02475.
* Uroporphyrinogen III <=> Precorrin 2. 2 S-Adenosyl-L-methionine + Uroporphyrinogen III <=> 2 S-Adenosyl-L-homocysteine + Precorrin 2 (R03194, EC 2.1.1.107). Catalysed by uroporphyrin-III C-methyltransferase / precorrin-2 dehydrogenase / sirohydrochlorin ferrochelatase: RAM_25450; uroporphyrinogen III methyltransferase / synthase: RAM_02475.
* Precorrin 2 <=> Sirohydrochlorin. Precorrin 2 + NAD+ <=> Sirohydrochlorin + NADH + H+ (R03947, EC 1.3.1.76). Catalysed by uroporphyrin-III C-methyltransferase / precorrin-2 dehydrogenase / sirohydrochlorin ferrochelatase: RAM_25450.
* Isocitrate <=> Glyoxylate. Isocitrate <=> Succinate + Glyoxylate (R00479, EC 4.1.3.1). Catalysed by isocitrate/methylisocitrate lyase: RAM_08320.
* 3-Phospho-D-glycerate <=> 3-Phosphonooxypyruvate. 3-Phospho-D-glycerate + NAD+ <=> 3-Phosphonooxypyruvate + NADH + H+ (R01513, EC 1.1.1.95). Catalysed by D-3-phosphoglycerate dehydrogenase / 2-oxoglutarate reductase: RAM_08605.
* D-Fructose 6-phosphate <=> D-Erythrose 4-phosphate. D-Fructose 6-phosphate + Orthophosphate <=> Acetyl phosphate + D-Erythrose 4-phosphate + H2O (R00761, EC 4.1.2.22). Catalysed by xylulose-5-phosphate/fructose-6-phosphate phosphoketolase: RAM_27920, RAM_33730.
* D-Fructose 6-phosphate <=> D-Fructose 1,6-bisphosphate. Diphosphate + D-Fructose 6-phosphate <=> Orthophosphate + D-Fructose 1,6-bisphosphate (R00764, EC 2.7.1.90). Catalysed by ATP-dependent phosphofructokinase / diphosphate-dependent phosphofructokinase: RAM_12510.
* D-Ribose 5-phosphate <=> 5-Phospho-alpha-D-ribose 1-diphosphate. ATP + D-Ribose 5-phosphate <=> AMP + 5-Phospho-alpha-D-ribose 1-diphosphate (R01049, EC 2.7.6.1). Catalysed by ribose-phosphate pyrophosphokinase: RAM_00410, RAM_42295.
* Hydrogen sulfide + O-Acetyl-L-serine <=> Acetate + L-Cysteine. O-Acetyl-L-serine + Hydrogen sulfide <=> L-Cysteine + Acetate (R00897, EC 2.5.1.47). Catalysed by cysteine synthase: RAM_02590.
* L-Serine <=> 5,10-Methylenetetrahydromethanopterin. L-Serine + 5,6,7,8-Tetrahydromethanopterin <=> 5,10-Methylenetetrahydromethanopterin + Glycine + H2O (R09099, EC 2.1.2.1). Catalysed by glycine hydroxymethyltransferase: RAM_09215, RAM_38815, glyA.
* 2-Phospho-D-glycerate <=> 3-Phospho-D-glycerate (R01518, EC 5.4.2.11). Catalysed by 2,3-bisphosphoglycerate-dependent phosphoglycerate mutase: RAM_02345.
* alpha-D-Glucose 6-phosphate <=> beta-D-Fructose 6-phosphate (R02740, EC 5.3.1.9). Catalysed by glucose-6-phosphate isomerase: RAM_14265.
* Homogentisate <=> 4-Maleylacetoacetate. Homogentisate + Oxygen <=> 4-Maleylacetoacetate (R02519, EC 1.13.11.5). Catalysed by homogentisate 1,2-dioxygenase: RAM_00795.
* Benzene-1,2,4-triol <=> 2-Maleylacetate. Benzene-1,2,4-triol + Oxygen <=> 2-Maleylacetate (R03891, EC 1.13.11.37). Catalysed by hydroxyquinol 1,2-dioxygenase: RAM_24710.
* Benzene-1,2,4-triol <=> 3-Hydroxy-cis,cis-muconate. Benzene-1,2,4-triol + Oxygen <=> 3-Hydroxy-cis,cis-muconate (R04061, EC 1.13.11.37). Catalysed by hydroxyquinol 1,2-dioxygenase: RAM_24710.
* Maleylpyruvate <=> 3-Fumarylpyruvate (R03868, EC 5.2.1.4). Catalysed by maleylpyruvate isomerase: RAM_03965.
* 3,4-Dihydroxybenzoate <=> 3-Carboxy-cis,cis-muconate. 3,4-Dihydroxybenzoate + Oxygen <=> 3-Carboxy-cis,cis-muconate (R01631, EC 1.13.11.3). Catalysed by protocatechuate 3,4-dioxygenase, alpha subunit: RAM_09445; protocatechuate 3,4-dioxygenase, beta subunit: RAM_09440.
* Formate <=> CO2. Formate + NAD+ <=> H+ + CO2 + NADH (R00519, EC 1.17.1.9). Catalysed by formate dehydrogenase major subunit: RAM_16290, RAM_16295, RAM_29320, RAM_29325; formate dehydrogenase iron-sulfur subunit: RAM_16285, RAM_29330.
* 4-Hydroxybenzoate <=> 3,4-Dihydroxybenzoate. 4-Hydroxybenzoate + Oxygen + NADPH + H+ <=> 3,4-Dihydroxybenzoate + NADP+ + H2O (R01298, EC 1.14.13.2). Catalysed by p-hydroxybenzoate 3-monooxygenase: RAM_02010, RAM_06555, RAM_38940.
* Benzoyl-CoA <=> 2,3-Epoxy-2,3-dihydrobenzoyl-CoA. Benzoyl-CoA + NADPH + H+ + Oxygen <=> 2,3-Epoxy-2,3-dihydrobenzoyl-CoA + NADP+ + H2O (R09555, EC 1.14.13.208). Catalysed by benzoyl-CoA 2,3-epoxidase subunit B: RAM_44190.
* 2,3-Dihydroxytoluene <=> 2-Hydroxy-6-keto-2,4-heptadienoate. 2,3-Dihydroxytoluene + Oxygen <=> 2-Hydroxy-6-keto-2,4-heptadienoate (R04089, EC 1.13.11.2). Catalysed by catechol 2,3-dioxygenase: RAM_37575.
* Formaldehyde <=> Formate. Formaldehyde + NAD+ + H2O <=> Formate + NADH + H+ (R00604, EC 1.2.1.46). Catalysed by glutathione-independent formaldehyde dehydrogenase: RAM_33650.
* Formaldehyde <=> 5,10-Methylenetetrahydromethanopterin. 5,6,7,8-Tetrahydromethanopterin + Formaldehyde <=> 5,10-Methylenetetrahydromethanopterin + H2O (R08058, EC 4.2.1.147). Catalysed by 5,6,7,8-tetrahydromethanopterin hydro-lyase: RAM_31860.
* 3-Hydroxybenzaldehyde <=> 3-Hydroxybenzoate. 3-Hydroxybenzaldehyde + NAD+ + H2O <=> 3-Hydroxybenzoate + NADH + H+ (R07667, EC 1.2.1.28). Catalysed by benzaldehyde dehydrogenase (NAD): RAM_33675.
* 4-Hydroxybenzaldehyde <=> 4-Hydroxybenzoate. 4-Hydroxybenzaldehyde + NAD+ + H2O <=> 4-Hydroxybenzoate + NADH + H+ (R01293, EC 1.2.1.28). Catalysed by benzaldehyde dehydrogenase (NAD): RAM_33675.
* D-Gluconic acid <=> 6-Phospho-D-gluconate. ATP + D-Gluconic acid <=> ADP + 6-Phospho-D-gluconate (R01737, EC 2.7.1.12). Catalysed by gluconokinase: RAM_05905.
* L-Aspartate 4-semialdehyde <=> (2S,4S)-4-Hydroxy-2,3,4,5-tetrahydrodipicolinate. L-Aspartate 4-semialdehyde + Pyruvate <=> (2S,4S)-4-Hydroxy-2,3,4,5-tetrahydrodipicolinate + H2O (R10147, EC 4.3.3.7). Catalysed by 4-hydroxy-tetrahydrodipicolinate synthase: RAM_32310, RAM_38185, RAM_46040.
* L-2,4-Diaminobutanoate <=> 1,3-Diaminopropane. L-2,4-Diaminobutanoate <=> 1,3-Diaminopropane + CO2 (R07650, EC 4.1.1.86). Catalysed by L-2,4-diaminobutyrate decarboxylase: RAM_13685.
* Ectoine <=> 5-Hydroxyectoine. Ectoine + 2-Oxoglutarate + Oxygen <=> 5-Hydroxyectoine + Succinate + CO2 (R08050, EC 1.14.11.55). Catalysed by ectoine hydroxylase: RAM_44110.
* 3-Hydroxypimeloyl-CoA <=> 3-Oxopimeloyl-CoA. 3-Hydroxypimeloyl-CoA + NAD+ <=> 3-Oxopimeloyl-CoA + NADH + H+ (R05305, EC 1.1.1.35). Catalysed by 3-hydroxyacyl-CoA dehydrogenase / enoyl-CoA hydratase / 3-hydroxybutyryl-CoA epimerase: RAM_40560.
* 3-Oxopimeloyl-CoA <=> Glutaryl-CoA. 3-Oxopimeloyl-CoA + CoA <=> Glutaryl-CoA + Acetyl-CoA (R05586, EC 2.3.1.16). Catalysed by acetyl-CoA acyltransferase: RAM_12960, RAM_17205, RAM_19540, RAM_13370, RAM_19635, RAM_23485, RAM_36930.
* Xanthine <=> Urate. Xanthine + NAD+ + H2O <=> Urate + NADH + H+ (R02103, EC 1.17.1.4). Catalysed by xanthine dehydrogenase YagR molybdenum-binding subunit: RAM_15460, RAM_18520, RAM_18935; xanthine dehydrogenase YagS FAD-binding subunit: RAM_15465, RAM_18525, RAM_18945, RAM_29435; xanthine dehydrogenase YagT iron-sulfur-binding subunit: RAM_18530, RAM_18950, RAM_29440.
* Urate <=> 5-Hydroxyisourate. Urate + Oxygen + H2O <=> 5-Hydroxyisourate + Hydrogen peroxide (R02106, EC 1.7.3.3). Catalysed by urate oxidase: RAM_09770.
* 5-Hydroxyisourate <=> 5-Hydroxy-2-oxo-4-ureido-2,5-dihydro-1H-imidazole-5-carboxylate. 5-Hydroxyisourate + H2O <=> 5-Hydroxy-2-oxo-4-ureido-2,5-dihydro-1H-imidazole-5-carboxylate (R06601, EC 3.5.2.17). Catalysed by 5-hydroxyisourate hydrolase: RAM_09775.
* 5-Hydroxy-2-oxo-4-ureido-2,5-dihydro-1H-imidazole-5-carboxylate <=> (S)-Allantoin. 5-Hydroxy-2-oxo-4-ureido-2,5-dihydro-1H-imidazole-5-carboxylate <=> (S)-Allantoin + CO2 (R06604, EC 4.1.1.97). Catalysed by 2-oxo-4-hydroxy-4-carboxy-5-ureidoimidazoline decarboxylase: RAM_09780.
* (S)-Allantoin <=> Allantoate. (S)-Allantoin + H2O <=> Allantoate (R02425, EC 3.5.2.5). Catalysed by allantoinase: RAM_09790.
* Allantoate <=> (S)-Ureidoglycolate + Urea. Allantoate + H2O <=> (S)-Ureidoglycolate + Urea (R02422, EC 3.5.3.4). Catalysed by allantoicase: RAM_09795.
* Urea <=> HCO3- + Ammonia. Urea + 2 H2O <=> HCO3- + 2 Ammonia (R13420, EC 3.5.1.5). Catalysed by urease subunit alpha: ureC (RAM_43370); urease subunit beta: RAM_43375; urease subunit gamma: RAM_43380.
* Ammonia <=> L-Glutamine. ATP + L-Glutamate + Ammonia <=> ADP + Orthophosphate + L-Glutamine (R00253, EC 6.3.1.2). Catalysed by glutamine synthetase: RAM_06190, RAM_06235, RAM_09170, RAM_11710, RAM_13150, RAM_13700.
* (S)-Allantoin <=> (R)(-)-Allantoin (R03925, EC 5.1.99.3). Catalysed by allantoin racemase: RAM_30860.
* 1,3,7-Trimethyluric acid <=> 3,6,8-Trimethylallantoin. 1,3,7-Trimethyluric acid + Oxygen + 2 H2O <=> 3,6,8-Trimethylallantoin + CO2 + Hydrogen peroxide (R07981, EC 1.7.3.3). Catalysed by urate oxidase: RAM_09770.
* Acrylic acid <=> Propenoyl-CoA. Acetyl-CoA + Acrylic acid <=> Acetate + Propenoyl-CoA (R05509, EC 2.8.3.12). Catalysed by glutaconate CoA-transferase, subunit A: RAM_09425; glutaconate CoA-transferase, subunit B: RAM_09430.
* Acrylic acid <=> Acrylamide. Acrylic acid + Ammonia <=> Acrylamide + H2O (R05551, EC 3.5.1.4). Catalysed by amidase: RAM_02105, RAM_06195, RAM_21520, RAM_29930, RAM_37905, RAM_41690.
* O-Succinyl-L-homoserine + Hydrogen sulfide <=> L-Homocysteine + Succinate (R01288, EC 2.5.1.48). Catalysed by cystathionine gamma-synthase: RAM_00310, RAM_41635.
* Anthranilate <=> Anthraniloyl-CoA. ATP + Anthranilate + CoA <=> AMP + Diphosphate + Anthraniloyl-CoA (R00982, EC 6.2.1.32). Catalysed by 2-aminobenzoate-CoA ligase: RAM_17085.
* Anthraniloyl-CoA <=> 2-Amino-5-oxocyclohex-1-enecarbonyl-CoA. Anthraniloyl-CoA + Oxygen + 2 NADH + 2 H+ <=> 2-Amino-5-oxocyclohex-1-enecarbonyl-CoA + H2O + 2 NAD+ (R03998, EC 1.14.13.40). Catalysed by anthraniloyl-CoA monooxygenase: RAM_42960.
* Anthraniloyl-CoA <=> 2-Amino-5-oxocyclohex-1-enecarbonyl-CoA. Anthraniloyl-CoA + Oxygen + 2 NADPH + 2 H+ <=> 2-Amino-5-oxocyclohex-1-enecarbonyl-CoA + H2O + 2 NADP+ (R03999, EC 1.14.13.40). Catalysed by anthraniloyl-CoA monooxygenase: RAM_42960.
* Thiosulfate <=> Sulfite. Thiosulfate + Cyanide ion <=> Sulfite + Thiocyanate (R01931, EC 2.8.1.1). Catalysed by thiosulfate/3-mercaptopyruvate sulfurtransferase: RAM_12295, RAM_46225.
* D-Glucose 1-phosphate <=> UDP-glucose. UTP + D-Glucose 1-phosphate <=> Diphosphate + UDP-glucose (R00289, EC 2.7.7.9). Catalysed by UTP--glucose-1-phosphate uridylyltransferase: RAM_42685.
* UDP-glucose <=> UDP-glucuronate. UDP-glucose + H2O + 2 NAD+ <=> UDP-glucuronate + 2 NADH + 2 H+ (R00286, EC 1.1.1.22). Catalysed by UDPglucose 6-dehydrogenase: RAM_00530, RAM_21740.
* O-Phospho-L-serine <=> L-Serine. O-Phospho-L-serine + H2O <=> L-Serine + Orthophosphate (R00582, EC 3.1.3.3). Catalysed by phosphoserine phosphatase: RAM_39705.
* Ethanol <=> Acetaldehyde. Ethanol + NADP+ <=> Acetaldehyde + NADPH + H+ (R00746, EC 1.1.1.2). Catalysed by alcohol dehydrogenase (NADP+): RAM_02285, RAM_20370.
* Ethanol <=> Acetaldehyde. Ethanol + NAD+ <=> Acetaldehyde + NADH + H+ (R00754, EC 1.1.1.1). Catalysed by alcohol dehydrogenase, propanol-preferring: RAM_17550, RAM_17820, RAM_43085.
* D-Fructose 1-phosphate <=> Glycerone phosphate. D-Fructose 1-phosphate <=> Glycerone phosphate + D-Glyceraldehyde (R02568, EC 4.1.2.13). Catalysed by fructose-bisphosphate aldolase, class II: RAM_19990, RAM_46720.
* alpha-D-Glucose <=> beta-D-Glucose (R01602, EC 5.1.3.3). Catalysed by aldose 1-epimerase: RAM_17100, RAM_43300.
* D-Glucono-1,5-lactone <=> D-Gluconic acid. D-Glucono-1,5-lactone + H2O <=> D-Gluconic acid (R01519, EC 3.1.1.17). Catalysed by gluconolactonase: RAM_09145, RAM_19920.
* beta-D-Glucose <=> beta-D-Glucose 6-phosphate. ATP + beta-D-Glucose <=> ADP + beta-D-Glucose 6-phosphate (R01600, EC 2.7.1.2). Catalysed by glucokinase: RAM_12465, RAM_36125.
* beta-D-Glucose <=> beta-D-Glucose 6-phosphate. Polyphosphate + beta-D-Glucose <=> Polyphosphate + beta-D-Glucose 6-phosphate (R02187, EC 2.7.1.63). Catalysed by polyphosphate glucokinase: RAM_13220.
* alpha-D-Glucose <=> alpha-D-Glucose 6-phosphate. ATP + alpha-D-Glucose <=> ADP + alpha-D-Glucose 6-phosphate (R01786, EC 2.7.1.2). Catalysed by glucokinase: RAM_12465, RAM_36125.
* alpha-D-Glucose <=> alpha-D-Glucose 6-phosphate. Polyphosphate + alpha-D-Glucose <=> Polyphosphate + alpha-D-Glucose 6-phosphate (R02189, EC 2.7.1.63). Catalysed by polyphosphate glucokinase: RAM_13220.
* Butanal <=> Butanoyl-CoA. Butanal + CoA + NAD+ <=> Butanoyl-CoA + NADH + H+ (R01172, EC 1.2.1.10). Catalysed by acetaldehyde dehydrogenase: RAM_21490.
* Butanoyl-CoA <=> Crotonoyl-CoA. Butanoyl-CoA + NADP+ <=> Crotonoyl-CoA + NADPH + H+ (R09738, EC 1.3.1.86). Catalysed by crotonyl-CoA reductase: RAM_07995.
* myo-Inositol <=> 2,4,6/3,5-Pentahydroxycyclohexanone. myo-Inositol + NAD+ <=> 2,4,6/3,5-Pentahydroxycyclohexanone + NADH + H+ (R01183, EC 1.1.1.18). Catalysed by myo-inositol 2-dehydrogenase / D-chiro-inositol 1-dehydrogenase: RAM_09590.
* 2,4,6/3,5-Pentahydroxycyclohexanone <=> 3D-3,5/4-Trihydroxycyclohexane-1,2-dione. 2,4,6/3,5-Pentahydroxycyclohexanone <=> 3D-3,5/4-Trihydroxycyclohexane-1,2-dione + H2O (R02782, EC 4.2.1.44). Catalysed by inosose dehydratase: RAM_09580, RAM_37245.
* 3D-3,5/4-Trihydroxycyclohexane-1,2-dione <=> 5-Deoxy-D-glucuronate. 3D-3,5/4-Trihydroxycyclohexane-1,2-dione + H2O <=> 5-Deoxy-D-glucuronate (R08603, EC 3.7.1.22). Catalysed by 3D-(3,5/4)-trihydroxycyclohexane-1,2-dione acylhydrolase (decyclizing): RAM_09545.
* 5-Deoxy-D-glucuronate <=> 2-Deoxy-5-keto-D-gluconic acid (R08503, EC 5.3.1.30). Catalysed by 5-deoxy-glucuronate isomerase: RAM_09550.
* 2-Deoxy-5-keto-D-gluconic acid <=> 2-Deoxy-5-keto-D-gluconic acid 6-phosphate. 2-Deoxy-5-keto-D-gluconic acid + ATP <=> 2-Deoxy-5-keto-D-gluconic acid 6-phosphate + ADP (R05661, EC 2.7.1.92). Catalysed by 5-dehydro-2-deoxygluconokinase: RAM_09560.
* Benzoyl phosphate <=> Benzoate. Benzoyl phosphate + H2O <=> Benzoate + Orthophosphate (R01421, EC 3.6.1.7). Catalysed by acylphosphatase: RAM_09650.
* Cholesterol <=> Cholest-4-en-3-one. Cholesterol + Oxygen <=> Cholest-4-en-3-one + Hydrogen peroxide (R01459, EC 1.1.3.6). Catalysed by cholesterol oxidase: RAM_03960, RAM_07885, RAM_38570.
* Cholest-4-en-3-one <=> Delta4-Dafachronic acid. Cholest-4-en-3-one + 6 Reduced ferredoxin + 6 H+ + 3 Oxygen <=> Delta4-Dafachronic acid + 6 Oxidized ferredoxin + 4 H2O (R11357, EC 1.14.15.29). Catalysed by cholest-4-en-3-one 26-monooxygenase: RAM_12965.
* Delta4-Dafachronic acid <=> (25S)-3-Oxocholest-4-en-26-oyl-CoA. ATP + Delta4-Dafachronic acid + CoA <=> AMP + Diphosphate + (25S)-3-Oxocholest-4-en-26-oyl-CoA (R10770, EC 6.2.1.42). Catalysed by 3-oxocholest-4-en-26-oate---CoA ligase: RAM_13005, RAM_19765.
* (25S)-3-Oxocholest-4-en-26-oyl-CoA <=> 3-Oxocholest-4,24-dien-26-oyl-CoA. (25S)-3-Oxocholest-4-en-26-oyl-CoA + Acceptor <=> 3-Oxocholest-4,24-dien-26-oyl-CoA + Reduced acceptor (R13463, EC 1.3.99.-). Catalysed by 3-oxocholest-4-en-26-oyl-CoA dehydrogenase alpha subunit: RAM_12320; 3-oxocholest-4-en-26-oyl-CoA dehydrogenase beta subunit: RAM_12315.
* (25R)-3-Oxocholest-4-en-26-oate <=> (25R)-3-Oxocholest-4-en-26-oyl-CoA. (25R)-3-Oxocholest-4-en-26-oate + ATP + CoA <=> (25R)-3-Oxocholest-4-en-26-oyl-CoA + AMP + Diphosphate (R13461, EC 6.2.1.42). Catalysed by 3-oxocholest-4-en-26-oate---CoA ligase: RAM_13005, RAM_19765.
* Pyridoxine <=> Pyridoxal. Pyridoxine + NADP+ <=> Pyridoxal + NADPH + H+ (R01708, EC 1.1.1.65). Catalysed by pyridoxine 4-dehydrogenase: RAM_02355, RAM_08265, RAM_15650, RAM_34040, RAM_40495, RAM_41750.
* Pyridoxamine <=> Pyridoxal. Pyridoxamine + H2O + Oxygen <=> Pyridoxal + Ammonia + Hydrogen peroxide (R01710, EC 1.4.3.5). Catalysed by pyridoxamine 5'-phosphate oxidase: RAM_00150, RAM_43335.
* Pyridoxine <=> Pyridoxal. Pyridoxine + Oxygen <=> Pyridoxal + Hydrogen peroxide (R01711, EC 1.4.3.5). Catalysed by pyridoxamine 5'-phosphate oxidase: RAM_00150, RAM_43335.
* L-Homoserine <=> O-Phospho-L-homoserine. ATP + L-Homoserine <=> ADP + O-Phospho-L-homoserine (R01771, EC 2.7.1.39). Catalysed by homoserine kinase: RAM_40030.
* O-Phospho-L-homoserine <=> L-Threonine. O-Phospho-L-homoserine + H2O <=> L-Threonine + Orthophosphate (R01466, EC 4.2.3.1). Catalysed by threonine synthase: RAM_10265, RAM_23435, RAM_34305, RAM_40035.
* L-Threonine <=> Glycine. L-Threonine <=> Glycine + Acetaldehyde (R00751, EC 4.1.2.48). Catalysed by threonine aldolase: RAM_24225, RAM_46545.
* L-Homoserine <=> L-Aspartate 4-semialdehyde. L-Homoserine + NAD+ <=> L-Aspartate 4-semialdehyde + NADH + H+ (R01773, EC 1.1.1.3). Catalysed by homoserine dehydrogenase: RAM_40040.
* L-Homoserine <=> L-Aspartate 4-semialdehyde. L-Homoserine + NADP+ <=> L-Aspartate 4-semialdehyde + NADPH + H+ (R01775, EC 1.1.1.3). Catalysed by homoserine dehydrogenase: RAM_40040.
* L-Homoserine <=> O-Succinyl-L-homoserine. Succinyl-CoA + L-Homoserine <=> CoA + O-Succinyl-L-homoserine (R01777, EC 2.3.1.46). Catalysed by homoserine O-acetyltransferase/O-succinyltransferase: RAM_40750.
